Cardiolipin Biosynthesis CL(i-14:0/18:0/i-20:0/a-21:0) (PW242066)

Organism: Homo sapiens
Category: Metabolic

Description:
Cardiolipin (CL) is an important component of the inner mitochondrial membrane where it constitutes about 20% of the total lipid composition. It is essential for the optimal function of numerous enzymes that are involved in mitochondrial energy metabolism (Wikipedia). Cardiolipin biosynthesis occurs mainly in the mitochondria, but there also exists an alternative synthesis route for CDP-diacylglycerol that takes place in the endoplasmic reticulum. This second route may supplement this pathway. All membrane-localized enzymes are coloured dark green in the image. First, dihydroxyacetone phosphate (or glycerone phosphate) from glycolysis is used by the cytosolic enzyme glycerol-3-phosphate dehydrogenase [NAD(+)] to synthesize sn-glycerol 3-phosphate. Second, the mitochondrial outer membrane enzyme glycerol-3-phosphate acyltransferase esterifies an acyl-group to the sn-1 position of sn-glycerol 3-phosphate to form 1-acyl-sn-glycerol 3-phosphate (lysophosphatidic acid or LPA). Third, the enzyme 1-acyl-sn-glycerol-3-phosphate acyltransferase converts LPA into phosphatidic acid (PA or 1,2-diacyl-sn-glycerol 3-phosphate) by esterifying an acyl-group to the sn-2 position of the glycerol backbone. PA is then transferred to the inner mitochondrial membrane to continue cardiolipin synthesis. Fourth, magnesium-dependent phosphatidate cytidylyltransferase catalyzes the conversion of PA into CDP-diacylglycerol. Fifth, CDP-diacylglycerol--glycerol-3-phosphate 3-phosphatidyltransferase synthesizes phosphatidylglycerophosphate (PGP). Sixth, phosphatidylglycerophosphatase and protein-tyrosine phosphatase dephosphorylates PGP to form phosphatidylglycerol (PG). Last, cardiolipin synthase catalyzes the synthesis of cardiolipin by transferring a phosphatidyl group from a second CDP-diacylglycerol to PG. It requires a divalent metal cation cofactor.

Proteins:
Glycerol-3-phosphate dehydrogenase [NAD(+)], cytoplasmic (GPD1, P21695); 1-Acyl-sn-glycerol-3-phosphate acyltransferase epsilon (AGPAT5, Q9NUQ2); Phosphatidate cytidylyltransferase 2 (CDS2, O95674); CDP-diacylglycerol--glycerol-3-phosphate 3-phosphatidyltransferase, mitochondrial (PGS1, Q32NB8); Phosphatidylglycerophosphatase and protein-tyrosine phosphatase 1 (PTPMT1, Q8WUK0); Cardiolipin synthase (CRLS1, Q9UJA2); Glycerol-3-phosphate acyltransferase

Genes in the diagram:
GPAM

Metabolites:
CDP-DG(i-20:0/a-21:0); Coenzyme A; Cytidine monophosphate; Cytidine triphosphate; Dihydroxyacetone phosphate; Glycerol 3-phosphate; Hydrogen Ion; Isotetradecanoyl-CoA; LysoPA(i-14:0/0:0); NAD; NADH; PG(16:0/16:0); Phosphate; Pyrophosphate; Stearoyl-CoA; Water

Reactions among these elements:
1. Dihydroxyacetone phosphate + NADH => Glycerol 3-phosphate + NAD; catalysed by Glycerol-3-phosphate dehydrogenase [NAD(+)], cytoplasmic (GPD1)
2. Isotetradecanoyl-CoA + Glycerol 3-phosphate => Coenzyme A + LysoPA(i-14:0/0:0); catalysed by Glycerol-3-phosphate acyltransferase (GPAM)

References:
PMID 16678169, PMID 21173190, PMID 22409430, PMID 16460752